AGORA2 Escherichia coli EC4100B: Nucleotide salvage pathway
Organism: Escherichia coli EC4100B
4 reactions and 6 genes.

1. Adenine Phosphoribosyltransferase, EC 2.4.2.7, 2.4.2.8
   Adenine + 5-Phospho-alpha-D-ribose 1-diphosphate -> AMP + Diphosphate  (cytosol)
   Genes: ECOL_RS18530 or WP_000127356.1

2. Guanine Phosphoribosyltransferase, EC 2.4.2.22, 2.4.2.7, 2.4.2.8
   Guanine + 5-Phospho-alpha-D-ribose 1-diphosphate -> GMP + Diphosphate  (cytosol)
   Genes: ECOL_RS14255 or ECOL_RS15820

3. Hypoxanthine Phosphoribosyltransferase (Hypoxanthine), EC 2.4.2.8
   Hypoxanthine + 5-Phospho-alpha-D-ribose 1-diphosphate -> IMP + Diphosphate  (cytosol)
   Genes: ECOL_RS14255

4. uracil phosphoribosyltransferase, EC 2.4.2.9
   5-Phospho-alpha-D-ribose 1-diphosphate + uracil -> Diphosphate + UMP  (cytosol)
   Genes: (WP_001295473.1 or ECOL_RS09815) and unknown gene

Genes: ECOL_RS18530, WP_000127356.1, ECOL_RS14255, ECOL_RS15820, WP_001295473.1, ECOL_RS09815